Path2Models BMID000000140372: Porphyrin and chlorophyll metabolism
Organism: Cryptococcus neoformans var. neoformans serotype D (strain JEC21 / ATCC MYA-565)
19 reactions and 16 genes.
The model assigns no subsystems; reactions are grouped by the KEGG pathway of their KEGG reaction, so a group may be only a fragment of its pathway. Arrows are two-way because the pipeline did not curate directions.

- H(+) + glycine + succinyl-CoA(5-) <=> CoA + CO(2) + 5-aminolevulinate in the intracellular. succinyl-CoA:glycine C-succinyltransferase (decarboxylating) (EC 2.3.1.37), encoded by CNB04260.
- H(+) + 2 H2O + porphobilinogen(1-) <=> 2 5-aminolevulinate in the intracellular. 5-aminolevulinate hydro-lyase (adding 5-aminolevulinate and cyclizing; porphobilinogen-forming) (EC 4.2.1.24), encoded by CNA03580.
- 5-aminolevulinate <=> (S)-4-amino-5-oxopentanoic acid zwitterion in the intracellular. (S)-4-Amino-5-oxopentanoate 4,5-aminomutase (EC 5.4.3.8), encoded by CNF01050.
- 2 H(+) + dioxygen + coproporphyrinogen III(4-) <=> 2 CO(2) + 2 H2O + protoporphyrinogen(2-) in the intracellular. Coproporphyrinogen:oxygen oxidoreductase(decarboxylating) (EC 1.3.3.3), encoded by CNE00980.
- 4 H(+) + uroporphyrinogen III(8-) <=> 4 CO(2) + coproporphyrinogen III(4-) in the intracellular. Uroporphyrinogen-III carboxy-lyase (EC 4.1.1.37), encoded by CNB00030.
- 4 H(+) + uroporphyrinogen I <=> 4 CO(2) + coproporphyrinogen I in the intracellular. Uroporphyrinogen I carboxy-lyase (EC 4.1.1.37), encoded by CNB00030.
- 2 CO(2) + 2 5'-deoxyadenosine + protoporphyrinogen(2-) + 2 L-methionine zwitterion <=> 2 S-adenosyl-L-methionine + coproporphyrinogen III(4-) in the intracellular. coproporphyrinogen-III:S-adenosyl-L-methionine oxidoreductase(decarboxylating) (EC 1.3.99.22), encoded by CNE00980.
- H(+) + 2 S-adenosyl-L-homocysteine + dihydrosirohydrochlorin <=> 2 S-adenosyl-L-methionine + uroporphyrinogen III(8-) in the intracellular. S-adenosyl-L-methionine:uroporphyrin-III C-methyltransferase (EC 2.1.1.107), encoded by CNL06740.
- H2O + uroporphyrinogen III(8-) <=> preuroporphyrinogen(8-) in the intracellular. Hydroxymethylbilane hydro-lyase(cyclizing) (EC 4.2.1.75), encoded by CNK02510.
- 3 hydrogen peroxide + Protoporphyrin <=> protoporphyrinogen(2-) + 3 dioxygen in the intracellular. protoporphyrinogen-IX:oxygen oxidoreductase (EC 1.3.3.4), encoded by CNG03820.
- Fe(3+) + 3 H2O + carbon monoxide(1+) + biliverdin(2-) + FAD + globin <=> FADH2 + 3 dioxygen + hemoglobin in the intracellular. Hemoglobin:oxygen oxidoreductase (alpha-methylene-oxydizing, hydroxylating) (EC 1.14.99.3), encoded by CNF01200.
- Protoporphyrin + 3 Menaquinol <=> protoporphyrinogen(2-) + 3 Menaquinone in the intracellular. protoporphyrinogen IX:menaquinone oxidoreductase (EC 1.3.5.3), encoded by CNG03820.
- holocytochrome c <=> heme b + Apocytochrome c in the intracellular. Cytochrome c apocytochrome-c-lyase (EC 4.4.1.17), encoded by CNF00970.
- H2O + heme b + Farnesyl diphosphate <=> diphosphate(3-) + ferroheme o in the intracellular. protoheme IX farnesyltransferase (EC 2.5.1.-), encoded by CNL04740.
- ferroheme o <=> heme a in the intracellular. R07412, encoded by CNM00720.
- ATP + L-glutamate + tRNA(Glu) <=> diphosphate(3-) + AMP + L-glutamyl-tRNA(Glu) in the intracellular. L-glutamate:tRNA(Glu) ligase (AMP-forming) (EC 6.1.1.17, 6.1.1.24), encoded by CNF00070 or CNK01030.
- 2 H(+) + heme b <=> Fe(2+) + Protoporphyrin in the intracellular. protoheme ferro-lyase (protoporphyrin-forming) (EC 4.99.1.1), encoded by CNF01700.
- H(+) + 2 H(+) + siroheme <=> Fe(2+) + sirohydrochlorin in the intracellular. S-Adenosyl-L-methionine:uroporphyrin-III C-methyltransferase (EC 4.99.1.4), encoded by CNF00750.
- H(+) + NADH(2-) + sirohydrochlorin <=> NAD(+) + dihydrosirohydrochlorin in the intracellular. S-Adenosyl-L-methionine:uroporphyrin-III C-methyltransferase (EC 1.3.1.76, 2.1.1.107), encoded by CNF00750.